Cysteine and methionine metabolism - Helicobacter cinaedi CCUG 18818 = ATCC BAA-847
KEGG pathway hcb00270
Organism: Helicobacter cinaedi CCUG 18818 = ATCC BAA-847 (Prokaryotes > Bacteria > Campylobacterota > Helicobacter)
Projected from a reference pathway through KEGG orthologs, so not all of it need apply to this organism.
Class: Metabolism > Amino acid metabolism

Cysteine biosynthesis, serine => cysteine (module M00021, complete in this genome)
1) L-Serine <=> O-Acetyl-L-serine. L-Serine + Acetyl-CoA <=> O-Acetyl-L-serine + CoA (R00586, EC 2.3.1.30). Catalysed by serine O-acetyltransferase: HCBAA847_0745, HCBAA847_0851, cysE (HCBAA847_2263).
2) O-Acetyl-L-serine + Hydrogen sulfide => L-Cysteine. O-Acetyl-L-serine + Hydrogen sulfide <=> L-Cysteine + Acetate (R00897, EC 2.5.1.47). Catalysed by cysteine synthase: cysK_2 (HCBAA847_0384), cysK_1 (HCBAA847_0790).

Methionine biosynthesis, aspartate => homoserine => methionine (module M00017, partly present)
1) L-Aspartate => 4-Phospho-L-aspartate. ATP + L-Aspartate <=> ADP + 4-Phospho-L-aspartate (R00480, EC 2.7.2.4). Catalysed by aspartate kinase: lysC (HCBAA847_0283).
2) 4-Phospho-L-aspartate => L-Aspartate 4-semialdehyde. L-Aspartate 4-semialdehyde + Orthophosphate + NADP+ <=> 4-Phospho-L-aspartate + NADPH + H+ (R02291, EC 1.2.1.11). Catalysed by aspartate-semialdehyde dehydrogenase: asd (HCBAA847_1069).
3) L-Aspartate 4-semialdehyde <=> L-Homoserine. L-Homoserine + NAD+ <=> L-Aspartate 4-semialdehyde + NADH + H+ (R01773, EC 1.1.1.3). Catalysed by homoserine dehydrogenase: hom (HCBAA847_0968). Alternatively: L-Homoserine + NADP+ <=> L-Aspartate 4-semialdehyde + NADPH + H+ (R01775, EC 1.1.1.3). Catalysed by homoserine dehydrogenase: hom.
4) L-Homoserine <=> O-Succinyl-L-homoserine. Succinyl-CoA + L-Homoserine <=> CoA + O-Succinyl-L-homoserine (R01777, EC 2.3.1.46). Catalysed by homoserine O-succinyltransferase/O-acetyltransferase: HCBAA847_0269.
5) O-Succinyl-L-homoserine => L-Cystathionine. Reaction R03260. No gene is listed for this step.
6) From the product of step 3: L-Homoserine => O-Phospho-L-homoserine. ATP + L-Homoserine <=> ADP + O-Phospho-L-homoserine (R01771, EC 2.7.1.39). Catalysed by homoserine kinase: thrB (HCBAA847_0076).
7) O-Phospho-L-homoserine => L-Cystathionine. Reaction R13363. No gene is listed for this step.
8) L-Cystathionine => L-Homocysteine. L-Cystathionine + H2O <=> L-Homocysteine + Ammonia + Pyruvate (R01286, EC 4.4.1.13). Catalysed by cysteine-S-conjugate beta-lyase: HCBAA847_0795.
9) L-Homocysteine => L-Methionine. 5-Methyltetrahydropteroyltri-L-glutamate + L-Homocysteine <=> Tetrahydropteroyltri-L-glutamate + L-Methionine (R04405, EC 2.1.1.14). Catalysed by 5-methyltetrahydropteroyltriglutamate--homocysteine methyltransferase: HCBAA847_1945.

Methionine degradation (module M00035, partly present)
1) L-Methionine => S-Adenosyl-L-methionine. Orthophosphate + Diphosphate + S-Adenosyl-L-methionine <=> ATP + L-Methionine + H2O (R00177, EC 2.5.1.6). Catalysed by S-adenosylmethionine synthetase: HCBAA847_1192.
2) S-Adenosyl-L-methionine => S-Adenosyl-L-homocysteine. S-Adenosyl-L-methionine + DNA cytosine <=> S-Adenosyl-L-homocysteine + 5-Methylcytosine in DNA (R04858, EC 2.1.1.37). Catalysed by DNA (cytosine-5)-methyltransferase 1: HCBAA847_0474, HCBAA847_0787, HCBAA847_2076.
3) S-Adenosyl-L-homocysteine => L-Homocysteine. Reaction R00192. No gene is listed for this step.
4) L-Serine + L-Homocysteine => L-Cystathionine. Reaction R01290. No gene is listed for this step.

Further reactions
  S-Adenosylmethioninamine => 5'-Methylthioadenosine. S-Adenosylmethioninamine + Putrescine <=> 5'-Methylthioadenosine + Spermidine (R01920, EC 2.5.1.16). Catalysed by spermidine synthase: speE (HCBAA847_0896).
  5'-Methylthioadenosine => 5-Methylthio-D-ribose. 5'-Methylthioadenosine + H2O <=> Adenine + 5-Methylthio-D-ribose (R01401, EC 3.2.2.9). Catalysed by adenosylhomocysteine/aminodeoxyfutalosine nucleosidase: HCBAA847_2120, HCBAA847_2121.
  5'-Methylthioadenosine => S-Methyl-5-thio-D-ribose 1-phosphate. 5'-Methylthioadenosine + Orthophosphate <=> Adenine + S-Methyl-5-thio-D-ribose 1-phosphate (R01402, EC 2.4.2.28). Catalysed by purine-nucleoside/S-methyl-5'-thioadenosine phosphorylase / adenosine deaminase: HCBAA847_0637.
  S-Adenosyl-L-homocysteine => S-Ribosyl-L-homocysteine. S-Adenosyl-L-homocysteine + H2O <=> S-Ribosyl-L-homocysteine + Adenine (R00194, EC 3.2.2.9). Catalysed by adenosylhomocysteine/aminodeoxyfutalosine nucleosidase: HCBAA847_2120, HCBAA847_2121.
  S-Ribosyl-L-homocysteine => L-Homocysteine. S-Ribosyl-L-homocysteine <=> (S)-4,5-Dihydroxypentane-2,3-dione + L-Homocysteine (R01291, EC 4.4.1.21). Catalysed by S-ribosylhomocysteine lyase: ygaG (HCBAA847_1792).
  Methanethiol => L-Methionine. O-Acetyl-L-homoserine + Methanethiol <=> L-Methionine + Acetate (R00651, EC 2.5.1.49). Catalysed by O-acetylhomoserine (thiol)-lyase: metY (HCBAA847_0268).
  L-Homoserine => O-Acetyl-L-homoserine. Acetyl-CoA + L-Homoserine <=> CoA + O-Acetyl-L-homoserine (R01776, EC 2.3.1.31). Catalysed by homoserine O-succinyltransferase/O-acetyltransferase: HCBAA847_0269.
  O-Acetyl-L-homoserine => L-Homocysteine. O-Acetyl-L-homoserine + Hydrogen sulfide <=> L-Homocysteine + Acetate (R01287, EC 2.5.1.49). Catalysed by O-acetylhomoserine (thiol)-lyase: metY.
  O-Acetyl-L-homoserine => L-Homocysteine. O-Acetyl-L-homoserine + Thiosulfate + Thioredoxin + H+ <=> L-Homocysteine + Sulfite + Thioredoxin disulfide + Acetate (R02026). Catalysed by O-acetylhomoserine (thiol)-lyase: metY.
  2-Oxobutanoate <=> (S)-2-Aminobutanoate. (S)-2-Aminobutanoate + 2-Oxoglutarate <=> 2-Oxobutanoate + L-Glutamate (R10991, EC 2.6.1.42). Catalysed by branched-chain amino acid aminotransferase: ilvE (HCBAA847_1353).
  L-Cysteine <=> Pyruvate. L-Cysteine + H2O <=> Hydrogen sulfide + Pyruvate + Ammonia (R00782, EC 4.4.1.13). Catalysed by cysteine-S-conjugate beta-lyase: HCBAA847_0795.
  3-Sulfino-L-alanine => 3-Sulfinylpyruvate. 3-Sulfino-L-alanine + 2-Oxoglutarate <=> 3-Sulfinylpyruvate + L-Glutamate (R02619, EC 2.6.1.1). Catalysed by aspartate aminotransferase: HCBAA847_1115.
  L-Cysteine <=> Mercaptopyruvate. L-Cysteine + 2-Oxoglutarate <=> Mercaptopyruvate + Glutamate (R00896, EC 2.6.1.1). Catalysed by aspartate aminotransferase: HCBAA847_1115.
  L-Cysteate <=> 3-Sulfopyruvate. L-Cysteate + 2-Oxoglutarate <=> 3-Sulfopyruvate + L-Glutamate (R02433, EC 2.6.1.1). Catalysed by aspartate aminotransferase: HCBAA847_1115.
  L-Cystine => Thiocysteine. L-Cystine + H2O <=> Pyruvate + Ammonia + Thiocysteine (R02408, EC 4.4.1.13). Catalysed by cysteine-S-conjugate beta-lyase: HCBAA847_0795.
  L-Serine => Dehydroalanine. L-Serine <=> Dehydroalanine + H2O (R00590, EC 4.3.1.17). Catalysed by L-serine dehydratase: HCBAA847_0685.
  3-Phosphonooxypyruvate <=> 3-Phospho-D-glycerate. 3-Phospho-D-glycerate + NAD+ <=> 3-Phosphonooxypyruvate + NADH + H+ (R01513, EC 1.1.1.95). Catalysed by D-3-phosphoglycerate dehydrogenase / 2-oxoglutarate reductase: serA (HCBAA847_0690).
  O-Phospho-L-serine => L-Cysteine. O-Phospho-L-serine + Hydrogen sulfide <=> L-Cysteine + Orthophosphate (R07274, EC 2.5.1.47). Catalysed by cysteine synthase: cysK_2, cysK_1.
  (2R)-3-Sulfolactate <=> 3-Sulfopyruvate. (2R)-3-Sulfolactate + NAD+ <=> 3-Sulfopyruvate + NADH + H+ (R07136, EC 1.1.1.37). Catalysed by malate dehydrogenase: mdh (HCBAA847_1811).

Modules complete in this genome
  Cysteine biosynthesis, serine => cysteine (M00021)
